Benzoate degradation - Leclercia sp. W6
KEGG pathway ley00362
Organism: Leclercia sp. W6 (Prokaryotes > Bacteria > Enterobacteria > Leclercia)
Derived from the reference map by orthology, which does not show that the pathway is active here.
Class: Metabolism > Xenobiotics biodegradation and metabolism

## Catechol ortho-cleavage, catechol => 3-oxoadipate (module M00568, complete in this genome)
(1) Catechol => cis,cis-Muconate. Catechol + Oxygen <=> cis,cis-Muconate (R00817, EC 1.13.11.1). Catalysed by catechol 1,2-dioxygenase: catA (DVA43_04295).
(2) cis,cis-Muconate <=> (S)-5-Oxo-2,5-dihydrofuran-2-acetate (R06989, EC 5.5.1.1). Catalysed by muconate cycloisomerase: DVA43_04285.
(3) (S)-5-Oxo-2,5-dihydrofuran-2-acetate <=> 2-Oxo-2,3-dihydrofuran-5-acetate (R06990, EC 5.3.3.4). Catalysed by muconolactone D-isomerase: catC (DVA43_04290).
(4) 2-Oxo-2,3-dihydrofuran-5-acetate => 3-Oxoadipate. 2-Oxo-2,3-dihydrofuran-5-acetate + H2O <=> 3-Oxoadipate (R02991, EC 3.1.1.24). Catalysed by 3-oxoadipate enol-lactonase: pcaD (DVA43_04280).

## Further reactions
* Cyclohexane-1-carboxylate => trans-4-Hydroxycyclohexanecarboxylate. Cyclohexane-1-carboxylate + 2 Reduced ferredoxin + Oxygen + 2 H+ <=> trans-4-Hydroxycyclohexanecarboxylate + 2 Oxidized ferredoxin + H2O (R13327, EC 1.14.15.40). Catalysed by 3-phenylpropionate/trans-cinnamate dioxygenase ferredoxin reductase component: DVA43_22560; ferredoxin, 2Fe-2S: fdx (DVA43_00515).
* 2-Hydroxymuconate <=> gamma-Oxalocrotonate (R03966, EC 5.3.2.6). Catalysed by 4-oxalocrotonate tautomerase: pptA (DVA43_06040).
* 3-Oxoadipate => 3-Oxoadipyl-CoA. Succinyl-CoA + 3-Oxoadipate <=> Succinate + 3-Oxoadipyl-CoA (R02990, EC 2.8.3.6). Catalysed by 3-oxoadipate CoA-transferase, alpha subunit: DVA43_04270; 3-oxoadipate CoA-transferase, beta subunit: DVA43_04275.
* 3-Oxoadipyl-CoA => Succinyl-CoA + Acetyl-CoA. Succinyl-CoA + Acetyl-CoA <=> CoA + 3-Oxoadipyl-CoA (R00829, EC 2.3.1.16). Catalysed by acetyl-CoA acyltransferase: fadI (DVA43_01465), fadA (DVA43_19075).
* 2-Carboxy-2,5-dihydro-5-oxofuran-2-acetate <=> 2-Oxo-2,3-dihydrofuran-5-acetate. 2-Carboxy-2,5-dihydro-5-oxofuran-2-acetate <=> 2-Oxo-2,3-dihydrofuran-5-acetate + CO2 (R03470, EC 4.1.1.44). Catalysed by 4-carboxymuconolactone decarboxylase: DVA43_09585.
* 3-Hydroxypimeloyl-CoA => 3-Oxopimeloyl-CoA. 3-Hydroxypimeloyl-CoA + NAD+ <=> 3-Oxopimeloyl-CoA + NADH + H+ (R05305, EC 1.1.1.35). Catalysed by 3-hydroxyacyl-CoA dehydrogenase / enoyl-CoA hydratase / 3-hydroxybutyryl-CoA epimerase: fadJ (DVA43_01470); 3-hydroxyacyl-CoA dehydrogenase / enoyl-CoA hydratase / 3-hydroxybutyryl-CoA epimerase / enoyl-CoA isomerase: fadB (DVA43_19080).
* 3-Oxopimeloyl-CoA => Glutaryl-CoA. 3-Oxopimeloyl-CoA + CoA <=> Glutaryl-CoA + Acetyl-CoA (R05586, EC 2.3.1.16). Catalysed by acetyl-CoA acyltransferase: fadI, fadA.
* Crotonoyl-CoA => (S)-3-Hydroxybutanoyl-CoA. (S)-3-Hydroxybutanoyl-CoA <=> Crotonoyl-CoA + H2O (R03026, EC 4.2.1.17). Catalysed by enoyl-CoA hydratase: DVA43_05260; 3-hydroxyacyl-CoA dehydrogenase / enoyl-CoA hydratase / 3-hydroxybutyryl-CoA epimerase: fadJ; 3-hydroxyacyl-CoA dehydrogenase / enoyl-CoA hydratase / 3-hydroxybutyryl-CoA epimerase / enoyl-CoA isomerase: fadB.
* (S)-3-Hydroxybutanoyl-CoA => Acetoacetyl-CoA. (S)-3-Hydroxybutanoyl-CoA + NADP+ <=> Acetoacetyl-CoA + NADPH + H+ (R01976, EC 1.1.1.157). Catalysed by 3-hydroxybutyryl-CoA dehydrogenase: DVA43_05270.
* Acetoacetyl-CoA => Acetyl-CoA. 2 Acetyl-CoA <=> CoA + Acetoacetyl-CoA (R00238, EC 2.3.1.16, 2.3.1.9). Catalysed by acetyl-CoA C-acetyltransferase: DVA43_22890; acetyl-CoA acyltransferase: fadI, fadA.

## Compounds on the reference map, across all species
Pyruvate; Acetyl-CoA; Oxaloacetate; Acetaldehyde; Catechol; Succinyl-CoA; Phenol; 4-Hydroxybenzoate; Benzoate; 2,3-Dihydroxybenzoate; 3,4-Dihydroxybenzoate; Acetoacetyl-CoA; Benzoyl-CoA; Glutaryl-CoA; Hydroquinone; 3-Hydroxybenzoate; 2-Hydroxy-2,4-pentadienoate; 2,5-Dihydroxybenzoate; 2-Hydroxymuconate semialdehyde; 3-Oxoadipate; Crotonoyl-CoA; Pimeloyl-CoA; (S)-3-Hydroxybutanoyl-CoA; 3-Carboxy-cis,cis-muconate; 2-Carboxy-2,5-dihydro-5-oxofuran-2-acetate; Benzene; Resorcinol; 2-Maleylacetate; 3-Oxoadipyl-CoA; Glutaconyl-1-CoA; cis,cis-Muconate; 2-Hydroxymuconate; 4-Methoxybenzoate; Benzene-1,2,4-triol; 4-Hydroxybenzoyl-CoA; gamma-Oxalocrotonate; 2-Oxo-2,3-dihydrofuran-5-acetate; 4-Hydroxy-2-oxopentanoate; 2-Pyrone-4,6-dicarboxylate; 3-Hydroxy-cis,cis-muconate; 4-Oxocyclohexanecarboxylate; cis-1,2-Dihydrobenzene-1,2-diol; 4-Carboxy-4-hydroxy-2-oxoadipate; (1E,3E)-4-Hydroxybuta-1,3-diene-1,2,4-tricarboxylate; trans-4-Hydroxycyclohexanecarboxylate; (1E)-4-Oxobut-1-ene-1,2,4-tricarboxylate; 3-Carboxy-2-hydroxymuconate semialdehyde; 4-Carboxy-2-hydroxymuconate semialdehyde; 3-Carboxy-2,5-dihydro-5-oxofuran-2-acetate; 2-Hydroxy-2-hydropyrone-4,6-dicarboxylate; Parapyruvate; 4-Methylene-2-oxoglutarate; (1R,6S)-1,6-Dihydroxycyclohexa-2,4-diene-1-carboxylate; Cyclohexa-1,5-diene-1-carbonyl-CoA; 2-Aminobenzenesulfonate; 3-Sulfocatechol; 3-Hydroxypimeloyl-CoA; 3-Oxopimeloyl-CoA; 6-Carboxyhex-2-enoyl-CoA; 6-Hydroxycyclohex-1-ene-1-carbonyl-CoA; Cyclohexa-2,5-diene-1-carbonyl-CoA; Cyclohexa-1,4-diene-1-carbonyl-CoA; Cyclohex-1-ene-1-carbonyl-CoA; 2-Hydroxycyclohexane-1-carbonyl-CoA; 2-Oxocyclohexane-1-carbonyl-CoA; 6-Oxocyclohex-1-ene-1-carbonyl-CoA; Cyclohexane-1-carboxylate; Cyclohexane-1-carbonyl-CoA; 5-Carboxy-2-pentenoyl-CoA; (S)-5-Oxo-2,5-dihydrofuran-2-acetate; 3,4-Didehydroadipyl-CoA; 3,4-Didehydroadipyl-CoA semialdehyde; 2,3-Epoxy-2,3-dihydrobenzoyl-CoA; 2,6-Dihydroxybenzoate; cis-4-Hydroxycyclohexane-1-carboxylate; 4-Oxocyclohex-2-ene-1-carboxylate; 4-Oxocyclohex-2,5-dienecarboxylate

## Modules complete in this genome
* Catechol ortho-cleavage, catechol => 3-oxoadipate (M00568)

## Related pathways
* Glycolysis / Gluconeogenesis; Citrate cycle (TCA cycle); Tyrosine metabolism; Phenylalanine metabolism; Chlorocyclohexane and chlorobenzene degradation; Aminobenzoate degradation; Folate biosynthesis
